Bile acid metabolism in Fusobacterium nucleatum subsp nucleatum ATCC 23726
Subsystem of AGORA2 Fusobacterium nucleatum subsp nucleatum ATCC 23726, a genome-scale metabolic model of Fusobacterium nucleatum subsp nucleatum ATCC 23726, version 2.01. It holds 4 reactions and 2 genes.

- 7alpha,12alpha-Dihydroxy-3-oxochol-4-enoate ⇌ H2O + 12alpha-Hydroxy-3-oxochola-4,6-dienoate in the cytosol. 7alpha,12alpha-dihydroxy-3-oxochol-4-enoate hydro-lyase, encoded by WP_005904292.1.
- Glycodeoxycholic Acid + H2O → deoxycholic acid + Glycine + H+ in the periplasm. Glycodeoxycholate hydrolysis by bile salt hydrolase (EC 3.5.1.24), periplasmatic, no gene assigned.
- 3alpha,7alpha,12alpha,24-Tetrahydroxy-5beta-cholestanoyl-CoA + NAD+ ⇌ 3alpha,7alpha,12alpha-trihydroxy-24-oxo-5beta-cholestan-26-oyl-CoA(4-) + H+ + NADH in the cytosol. rxn03289, encoded by C4N14_RS07085.
- H2O + Taurodeoxycholic acid → deoxycholic acid + Taurine in the periplasm. Taurodeoxycholate hydrolysis by bile salt hydrolase (EC 3.5.1.24), periplasmatic, no gene assigned.